EMBL GEMs Butyrivibrio fibrisolvens DSM 3071: Nucleotide Salvage Pathway
Organism: Butyrivibrio fibrisolvens DSM 3071
93 reactions and 58 genes.
The model file names no subsystems; reactions are grouped by the subsystem or pathway that their identifiers have in BiGG, VMH, KEGG or MetaCyc, so a group may be only a fragment of its pathway.

1. 2',3'-cyclic-nucleotide phosphodiesterase (UMP) (periplasm) (23PDE2pp), EC 3.1.4.16
   2',3'-Cyclic UMP + H2O → 3'-UMP + H+  (periplasm)
   Genes: WAA20_RS04920

2. 3'-nucleotidase (UMP) (periplasm) (3NTD2pp), EC 3.1.3.6
   3'-UMP + H2O → Phosphate + Uridine  (periplasm)
   Genes: WAA20_RS04920

3. 2',3'-cyclic-nucleotide phosphodiesterase (CMP) (periplasm) (23PDE4pp), EC 3.1.4.16
   2',3'-Cyclic CMP + H2O → 3'-cmp + H+  (periplasm)
   Genes: WAA20_RS04920

4. 3'-nucleotidase (CMP) (periplasm) (3NTD4pp), EC 3.1.3.6
   3'-cmp + H2O → Cytidine + Phosphate  (periplasm)
   Genes: WAA20_RS04920

5. 2',3'-cyclic-nucleotide phosphodiesterase (AMP) (periplasm) (23PDE7pp), EC 3.1.4.16
   2',3'-Cyclic AMP + H2O → 3'-AMP + H+  (periplasm)
   Genes: WAA20_RS04920

6. 3'-nucleotidase (AMP) (periplasm) (3NTD7pp), EC 3.1.3.6
   3'-AMP + H2O → Adenosine + Phosphate  (periplasm)
   Genes: WAA20_RS04920

7. 2',3'-cyclic-nucleotide phosphodiesterase (GMP) (periplasm) (23PDE9pp), EC 3.1.4.16
   2',3'-Cyclic GMP + H2O → 3'-GMP + H+  (periplasm)
   Genes: WAA20_RS04920

8. 3'-nucleotidase (GMP) (periplasm) (3NTD9pp), EC 3.1.3.6
   3'-GMP + H2O → Guanosine + Phosphate  (periplasm)
   Genes: WAA20_RS04920

9. Adenylate kinase (ADK1), EC 2.7.4.3
   AMP + ATP ⇌ 2 ADP  (cytosol)
   Genes: WAA20_RS16885

10. Adentylate kinase (GTP) (ADK3), EC 2.7.4.4
   AMP + GTP ⇌ ADP + GDP  (cytosol)
   Genes: gmk or WAA20_RS16885

11. Adenylate cyclase (ADNCYC), EC 4.6.1.1
   ATP → CAMP + Diphosphate  (cytosol)
   Genes: WAA20_RS09875 or WP_081373926.1

12. 3',5'-cyclic-nucleotide phosphodiesterase (PDE1), EC 3.1.4.53
   CAMP + H2O → AMP + H+  (cytosol)
   Genes: WAA20_RS07395 or WP_073386681.1 or WP_081373910.1

13. Ap4A synthetase (AP4AS), EC 2.7.7
   2 ATP + H+ → P1,P4-Bis(5'-adenosyl) tetraphosphate + Diphosphate  (cytosol)
   Genes: lysS

14. Ap4A hydrolase (AP4AH), EC 3.6.1.41
   P1,P4-Bis(5'-adenosyl) tetraphosphate + H2O → 2 ADP + 2 H+  (cytosol)
   Genes: WAA20_RS11575

15. ATP amine hydrolysis (spontaneous) (ATPHs), EC 3.5.4.18
   ATP + H+ + H2O → ITP + Ammonium  (cytosol)
   Genes: none (spontaneous)

16. Adentylate kinase (ITP) (ADK4)
   AMP + ITP ⇌ ADP + IDP  (cytosol)
   Genes: WAA20_RS16885

17. Nucleoside-triphosphatase (ITP) (NTP10), EC 3.6.1.5
   H2O + ITP → H+ + IDP + Phosphate  (cytosol)
   Genes: rsgA

18. Nucleoside triphosphate pyrophosphorylase (itp) (NTPP9), EC 3.6.1.8
   H2O + ITP → H+ + IMP + Diphosphate  (cytosol)
   Genes: rdgB

19. 5'-nucleotidase (IMP) (NTD11), EC 3.1.3.5
   H2O + IMP → Inosine + Phosphate  (cytosol)
   Genes: surE or WAA20_RS20030

20. Purine-nucleoside phosphorylase (Inosine) (PUNP5), EC 2.4.2.15
   Inosine + Phosphate ⇌ Hypoxanthine + Alpha-D-Ribose 1-phosphate  (cytosol)
   Genes: WAA20_RS08420 or deoD

21. Hypoxanthine phosphoribosyltransferase (Hypoxanthine) (HXPRT), EC 2.4.2.8
   Hypoxanthine + 5-Phospho-alpha-D-ribose 1-diphosphate → IMP + Diphosphate  (cytosol)
   Genes: hpt

22. Purine-nucleoside phosphorylase (Deoxyinosine) (PUNP6), EC 2.4.2.4
   Deoxyinosine + Phosphate ⇌ 2-Deoxy-D-ribose 1-phosphate + Hypoxanthine  (cytosol)
   Genes: WAA20_RS08420 or deoD

23. Deoxyuridine phosphorylase (DURIPP), EC 2.4.2.4
   Deoxyuridine + Phosphate ⇌ 2-Deoxy-D-ribose 1-phosphate + Uracil  (cytosol)
   Genes: WAA20_RS08420 or deoD

24. Purine-nucleoside phosphorylase (Deoxyadenosine) (PUNP2), EC 2.4.2.1
   Deoxyadenosine + Phosphate ⇌ 2-Deoxy-D-ribose 1-phosphate + Adenine  (cytosol)
   Genes: WAA20_RS08420 or deoD

25. Purine-nucleoside phosphorylase (Deoxyguanosine) (PUNP4), EC 2.4.2.4
   Deoxyguanosine + Phosphate ⇌ 2-Deoxy-D-ribose 1-phosphate + Guanine  (cytosol)
   Genes: WAA20_RS08420 or deoD

26. Guanine deaminase (GUAD), EC 3.5.4.3
   Guanine + H+ + H2O → Ammonium + Xanthine  (cytosol)
   Genes: WP_073386213.1

27. Purine-nucleoside phosphorylase (Xanthosine) (PUNP7), EC 2.4.2.1
   Phosphate + Xanthosine ⇌ Alpha-D-Ribose 1-phosphate + Xanthine  (cytosol)
   Genes: WAA20_RS08420 or deoD

28. Purine-nucleoside phosphorylase (Adenosine) (PUNP1), EC 2.4.2.1
   Adenosine + Phosphate ⇌ Adenine + Alpha-D-Ribose 1-phosphate  (cytosol)
   Genes: WAA20_RS08420 or deoD

29. Adenine phosphoribosyltransferase (ADPT), EC 2.4.2.8
   Adenine + 5-Phospho-alpha-D-ribose 1-diphosphate → AMP + Diphosphate  (cytosol)
   Genes: WAA20_RS11000

30. Purine-nucleoside phosphorylase (Guanosine) (PUNP3), EC 2.4.2.15
   Guanosine + Phosphate ⇌ Guanine + Alpha-D-Ribose 1-phosphate  (cytosol)
   Genes: WAA20_RS08420 or deoD

31. Guanine phosphoribosyltransferase (GUAPRT), EC 2.4.2.8
   Guanine + 5-Phospho-alpha-D-ribose 1-diphosphate → GMP + Diphosphate  (cytosol)
   Genes: WAA20_RS11000 or hpt

32. Guanylate kinase (GMP:ATP) (GK1), EC 2.7.4.8
   ATP + GMP ⇌ ADP + GDP  (cytosol)
   Genes: gmk

33. 5'-nucleotidase (GMP) (NTD9), EC 3.1.3.5
   GMP + H2O → Guanosine + Phosphate  (cytosol)
   Genes: surE or WAA20_RS20030

34. Pyrimidine-nucleoside phosphorylase (uracil) (PYNP2r), EC 2.4.2.3
   Phosphate + Uridine ⇌ Alpha-D-Ribose 1-phosphate + Uracil  (cytosol)
   Genes: udp

35. Uracil phosphoribosyltransferase (UPPRT), EC 2.4.2.9
   5-Phospho-alpha-D-ribose 1-diphosphate + Uracil → Diphosphate + UMP  (cytosol)
   Genes: upp

36. 5'-nucleotidase (UMP) (NTD2), EC 3.1.3.5
   H2O + UMP → Phosphate + Uridine  (cytosol)
   Genes: WAA20_RS18065 or surE or WAA20_RS20030

37. Uridine kinase  ATPUridine (URIK1), EC 2.7.1.48
   ATP + Uridine → ADP + H+ + UMP  (cytosol)
   Genes: WAA20_RS04340 or udk

38. UMP kinase (UMPK), EC 2.7.4.4
   ATP + UMP ⇌ ADP + UDP  (cytosol)
   Genes: pyrH or cmk

39. Uridine kinase (GTP:Uridine) (URIK2), EC 2.7.1.48
   GTP + Uridine → GDP + H+ + UMP  (cytosol)
   Genes: WAA20_RS04340 or udk

40. Xanthine phosphoribosyltransferase (XPPT), EC 2.4.2.8
   5-Phospho-alpha-D-ribose 1-diphosphate + Xanthine → Diphosphate + Xanthosine 5'-phosphate  (cytosol)
   Genes: WAA20_RS10955

41. 5'-nucleotidase (XMP) (NTD10), EC 3.1.3.5
   H2O + Xanthosine 5'-phosphate → Phosphate + Xanthosine  (cytosol)
   Genes: surE or WAA20_RS20030

42. Cytidylate kinase (CMP) (CYTK1), EC 2.7.4.25
   ATP + CMP ⇌ ADP + CDP  (cytosol)
   Genes: cmk

43. Ribonucleoside-diphosphate reductase (CDP) (RNDR3), EC 1.17.4.1
   CDP + Reduced thioredoxin → DCDP + H2O + Oxidized thioredoxin  (cytosol)
   Genes: trxA

44. Cytidylate kinase (dCMP) (CYTK2), EC 2.7.4.25
   ATP + DCMP ⇌ ADP + DCDP  (cytosol)
   Genes: cmk

45. Deoxyadenylate kinase (DADK), EC 2.7.4.3
   ATP + DAMP ⇌ ADP + DADP  (cytosol)
   Genes: WAA20_RS16885 or WAA20_RS00980

46. Diguanylate cyclase (DGUNC)
   2 GTP → 2 Diphosphate + Cyclic diguanosine monophosphate  (cytosol)
   Genes: WAA20_RS13750 or WAA20_RS18780 or WAA20_RS11480 or WAA20_RS10580 or WAA20_RS10945 or WAA20_RS10950 or WAA20_RS09900 or WP_073387856.1 or WP_073387874.1 or WAA20_RS00425 or WAA20_RS14520 or WAA20_RS03710 or WP_081373784.1 or WP_081373817.1 or WP_081373910.1 or WP_081373950.1

47. GTP amine hydrolysis (spontaneous) (GTPHs)
   GTP + H+ + H2O → Ammonium + XTP  (cytosol)
   Genes: none (spontaneous)

48. Nucleoside triphosphate pyrophosphorylase (xtp) (NTPP11), EC 3.6.1.66
   H2O + XTP → H+ + Diphosphate + Xanthosine 5'-phosphate  (cytosol)
   Genes: rdgB

49. Guanylate cyclase (GUACYC), EC 4.6.1.2
   GTP → 3',5'-Cyclic GMP + Diphosphate  (cytosol)
   Genes: WAA20_RS09875 or WP_081373926.1

50. 3',5'-cyclic-nucleotide phosphodiesterase (PDE4), EC 3.1.4.35
   3',5'-Cyclic GMP + H2O → GMP + H+  (cytosol)
   Genes: WP_073386681.1 or WP_081373910.1

51. Linear diguanylate phosphodiesterase (LDGUNPD)
   H2O + 5-Phosphoguanylyl(3->5)guanosine → 2 GMP + H+  (cytosol)

52. Nucleoside-diphosphate kinase (ATP:UDP) (NDPK2), EC 2.7.4.6
   ATP + UDP ⇌ ADP + UTP  (cytosol)

53. Ribonucleoside triphosphate reductase  UTP (RNTR4), EC 1.17.4.2
   Reduced thioredoxin + UTP → DUTP + H2O + Oxidized thioredoxin  (cytosol)
   Genes: nrdD or WP_081373850.1

54. DUTP diphosphatase (DUTPDP), EC 3.6.1.23
   DUTP + H2O → DUMP + H+ + Diphosphate  (cytosol)
   Genes: WAA20_RS07785 or WAA20_RS08480

55. 5'-nucleotidase (dUMP) (NTD1), EC 3.1.3.89
   DUMP + H2O → Deoxyuridine + Phosphate  (cytosol)
   Genes: yfbR or WAA20_RS18065 or surE

56. Deoxyuridine kinase (ATP:Deoxyuridine) (DURIK1), EC 2.7.1.21
   ATP + Deoxyuridine → ADP + DUMP + H+  (cytosol)
   Genes: WAA20_RS01955

57. Thymidylate synthase (TMDS), EC 2.1.1.45
   DUMP + 5,10-Methylenetetrahydrofolate → 7,8-Dihydrofolate + DTMP  (cytosol)
   Genes: thyA

58. DTMP kinase (DTMPK), EC 2.7.4.9
   ATP + DTMP ⇌ ADP + DTDP  (cytosol)

59. Nucleoside-diphosphate kinase (ATP:dTDP) (NDPK4), EC 2.7.4.6
   ATP + DTDP ⇌ ADP + DTTP  (cytosol)

60. Nucleoside triphosphate pyrophosphorylase (dttp) (NTPP7), EC 3.6.1.19
   DTTP + H2O → DTMP + H+ + Diphosphate  (cytosol)
   Genes: WAA20_RS07785

61. 5'-nucleotidase (dTMP) (NTD5), EC 3.1.3.89
   DTMP + H2O → Phosphate + Thymidine  (cytosol)
   Genes: yfbR or WAA20_RS18065 or surE

62. Thymidine kinase (ATP:thymidine) (TMDK1), EC 2.7.1.21
   ATP + Thymidine → ADP + DTMP + H+  (cytosol)
   Genes: WAA20_RS01955

63. Uridylate kinase (dUMP) (URIDK2r), EC 2.7.4.9
   ATP + DUMP ⇌ ADP + DUDP  (cytosol)
   Genes: pyrH or cmk

64. Nicotinate-nucleotide adenylyltransferase (NNATr), EC 2.7.7.18
   ATP + H+ + Nicotinate D-ribonucleotide ⇌ Deamino-NAD+ + Diphosphate  (cytosol)
   Genes: nadD

65. 5'-nucleotidase (CMP) (NTD4), EC 3.1.3.91
   CMP + H2O → Cytidine + Phosphate  (cytosol)
   Genes: surE or WAA20_RS20030

66. Cytidine deaminase (CYTD), EC 3.5.4.5
   Cytidine + H+ + H2O → Ammonium + Uridine  (cytosol)
   Genes: WAA20_RS12645

67. ATP:cytidine 5'-phosphotransferase (CYTDK1), EC 2.7.1.48
   ATP + Cytidine → ADP + CMP + H+  (cytosol)
   Genes: udk

68. Cytidine kinase (GTP) (CYTDK2), EC 2.7.1.48
   Cytidine + GTP → CMP + GDP + H+  (cytosol)
   Genes: WAA20_RS04340 or udk

69. 5'-nucleotidase (dAMP) (NTD6), EC 3.1.3.89
   DAMP + H2O → Deoxyadenosine + Phosphate  (cytosol)
   Genes: yfbR or surE

70. Deoxyadenosine deaminase (DADA), EC 3.5.4.4
   Deoxyadenosine + H+ + H2O → Deoxyinosine + Ammonium  (cytosol)
   Genes: WAA20_RS09385

71. 5'-nucleotidase (AMP) (NTD7), EC 3.1.3.5
   AMP + H2O → Adenosine + Phosphate  (cytosol)
   Genes: surE or WAA20_RS20030

72. Adenosine deaminase (ADA), EC 3.5.4.4
   Adenosine + H+ + H2O → Inosine + Ammonium  (cytosol)
   Genes: WP_073386223.1 or WAA20_RS09385

73. Adenosine kinase (ADNK1), EC 2.7.1.74
   Adenosine + ATP → ADP + AMP + H+  (cytosol)
   Genes: WAA20_RS16885

74. Nucleoside-triphosphatase (GTP) (NTP3), EC 3.6.5.6
   GTP + H2O → GDP + H+ + Phosphate  (cytosol)
   Genes: rsgA

75. Nucleoside-triphosphatase (CTP) (NTP5), EC 3.6.1.5
   CTP + H2O → CDP + H+ + Phosphate  (cytosol)
   Genes: rsgA

76. Nucleoside triphosphate pyrophosphorylase (gtp) (NTPP2), EC 3.6.1.8
   GTP + H2O → GMP + H+ + Diphosphate  (cytosol)
   Genes: WAA20_RS01170

77. Nucleoside triphosphate pyrophosphorylase (ctp) (NTPP4), EC 3.6.1.8
   CTP + H2O → CMP + H+ + Diphosphate  (cytosol)
   Genes: WAA20_RS01170 or WP_073388478.1

78. Ribonucleoside-diphosphate reductase (ADP) (RNDR1), EC 1.17.4.1
   ADP + Reduced thioredoxin → DADP + H2O + Oxidized thioredoxin  (cytosol)
   Genes: trxA

79. Ribonucleoside-diphosphate reductase (GDP) (RNDR2), EC 1.17.4.1
   GDP + Reduced thioredoxin → DGDP + H2O + Oxidized thioredoxin  (cytosol)
   Genes: trxA

80. Deoxyguanylate kinase (dGMP:ATP) (DGK1), EC 2.7.4.8
   ATP + DGMP ⇌ ADP + DGDP  (cytosol)
   Genes: gmk

81. Ribonucleoside-diphosphate reductase (UDP) (RNDR4), EC 1.17.4.1
   Reduced thioredoxin + UDP → DUDP + H2O + Oxidized thioredoxin  (cytosol)
   Genes: trxA

82. Ribonucleoside triphosphate reductase  ATP (RNTR1), EC 1.17.4.2
   ATP + Reduced thioredoxin → DATP + H2O + Oxidized thioredoxin  (cytosol)
   Genes: nrdD or WP_081373850.1

83. DATP amine hydrolysis (spontaneous) (DATPHs)
   DATP + H+ + H2O → DITP + Ammonium  (cytosol)
   Genes: none (spontaneous)

84. Nucleoside triphosphate pyrophosphorylase (ditp) (NTPP10), EC 3.6.1.66
   DITP + H2O → DIMP + H+ + Diphosphate  (cytosol)
   Genes: rdgB

85. 5'-nucleotidase (dIMP) (NTD12)
   DIMP + H2O → Deoxyinosine + Phosphate  (cytosol)
   Genes: yfbR or surE

86. Ribonucleoside triphosphate reductase  GTP (RNTR2), EC 1.17.4.2
   GTP + Reduced thioredoxin → DGTP + H2O + Oxidized thioredoxin  (cytosol)
   Genes: nrdD or WP_081373850.1

87. Nucleoside triphosphate pyrophosphorylase (dgtp) (NTPP1), EC 3.6.1.19
   DGTP + H2O → DGMP + H+ + Diphosphate  (cytosol)
   Genes: WAA20_RS01170

88. 5'-nucleotidase (dGMP) (NTD8), EC 3.1.3.89
   DGMP + H2O → Deoxyguanosine + Phosphate  (cytosol)
   Genes: yfbR or surE

89. Nucleoside triphosphate tripolyhydrolase (NTPTP1), EC 3.1.5.1
   DGTP + H2O → Deoxyguanosine + Inorganic triphosphate  (cytosol)
   Genes: WAA20_RS04280

90. Ribonucleoside triphosphate reductase  CTP (RNTR3), EC 1.17.4.2
   CTP + Reduced thioredoxin → DCTP + H2O + Oxidized thioredoxin  (cytosol)
   Genes: nrdD or WP_081373850.1

91. Nucleoside triphosphate pyrophosphorylase (dctp) (NTPP3), EC 3.6.1.65
   DCTP + H2O → DCMP + H+ + Diphosphate  (cytosol)
   Genes: WAA20_RS01170 or WAA20_RS07785 or WP_073388478.1

92. 5'-nucleotidase (dCMP) (NTD3), EC 3.1.3.89
   DCMP + H2O → Deoxycytidine + Phosphate  (cytosol)
   Genes: yfbR or surE

93. Deoxycytidine deaminase (DCYTD), EC 3.5.4.5
   Deoxycytidine + H+ + H2O → Deoxyuridine + Ammonium  (cytosol)
   Genes: WAA20_RS12645

Genes: WAA20_RS04920, WP_073386223.1, WAA20_RS09385, WAA20_RS16885, gmk, WAA20_RS09875, WP_081373926.1, WAA20_RS11000, WAA20_RS11575, lysS, WAA20_RS12645, udk, WAA20_RS04340, cmk, WAA20_RS00980, WAA20_RS13750, WAA20_RS18780, WAA20_RS11480, WAA20_RS10580, WAA20_RS10945, WAA20_RS10950, WAA20_RS09900, WP_073387856.1, WP_073387874.1, WAA20_RS00425, WAA20_RS14520, WAA20_RS03710, WP_081373784.1, WP_081373817.1, WP_081373910.1, WP_081373950.1, WAA20_RS01955, WAA20_RS08420, deoD, WAA20_RS07785, WAA20_RS08480, WP_073386213.1, hpt, nadD, yfbR, WAA20_RS18065, surE, WAA20_RS20030, rsgA, WAA20_RS01170, rdgB, WP_073388478.1, WAA20_RS04280, WAA20_RS07395, WP_073386681.1, udp, trxA, nrdD, WP_081373850.1, thyA, pyrH, upp, WAA20_RS10955